Inorganic Ion Transport and Metabolism in an organism or community that the file does not name
Subsystem of B_fragilis_HM_714 (behzadk/ParaGEM), a genome-scale metabolic model of an organism or community that the file does not name. It holds 26 reactions and 19 genes.
The model file names no subsystems; reactions are grouped by the subsystem or pathway that their identifiers have in BiGG, VMH, KEGG or MetaCyc, so a group may be only a fragment of its pathway.

1. Arsenate reductase (ASR), EC 1.20.4.1
   Arsenate + 2 Reduced glutathione → Arsenite + Oxidized glutathione + H2O  (cytosol)
   Genes: EIY95819_1

2. Calcium / sodium antiporter (1:1) (CAt6pp)
   Calcium [cytosol] + Sodium [periplasm] ⇌ Sodium [cytosol] + Calcium [periplasm]
   Genes: EIZ01952_1

3. Chloride transport out via proton antiport (2:1) (periplasm) (CLt3_2pp)
   H+ [cytosol] + 2 Chloride [periplasm] → 2 Chloride [cytosol] + H+ [periplasm]
   Genes: EIY92482_1 or EIZ00978_1

4. Cobalt (Co+2) transport out via proton antiport (periplasm) (COBALT2t3pp)
   Co2+ [cytosol] + H+ [periplasm] → H+ [cytosol] + Co2+ [periplasm]
   Genes: EIY90594_1

5. Copper transport in via permease (no H+) (CU2tpp)
   Cu2+ [periplasm] → Cu2+ [cytosol]

6. Iron (II) transport via ABC system (periplasm) (FE2abcpp)
   ATP [cytosol] + H2O [cytosol] + Fe2+ [periplasm] → ADP [cytosol] + Fe2+ [cytosol] + H+ [cytosol] + Phosphate [cytosol]
   Genes: EIY89205_1

7. Fe-enterobactin transport via ABC system (periplasm) (FEENTERabcpp), EC 3.6.3.34
   ATP [cytosol] + H2O [cytosol] + Fe-enterobactin [periplasm] → ADP [cytosol] + Fe-enterobactin [cytosol] + H+ [cytosol] + Phosphate [cytosol]

8. Fe-enterobactin reduction (Fe(III)-unloading) (FEENTERR3)
   2 Fe-enterobactin + Reduced riboflavin → 2 Enterochelin + 2 Fe2+ + 2 H+ + Riboflavin  (cytosol)

9. Enterochelin transport (secretion periplasm) (FEENTERtex)
   Enterochelin [periplasm] + H+ [periplasm] → H+ [cytosol] + Enterochelin [extracellular space]
   Genes: EIY98851_1 or EIZ01580_1

10. Magnesium (Mg+2) ABC transporter (ubtake, periplasm) (MG2uabcpp), EC 3.6.3.2
   ATP [cytosol] + H2O [cytosol] + Magnesium [periplasm] → ADP [cytosol] + H+ [cytosol] + Magnesium [cytosol] + Phosphate [cytosol]
   Genes: EIY95806_1 or EIZ01798_1

11. Manganese (Mn+2) transport out via proton antiport (periplasm) (MN2t3pp)
   Mn2+ [cytosol] + H+ [periplasm] → H+ [cytosol] + Mn2+ [periplasm]
   Genes: EIY90594_1

12. Nitrious oxide transport (diffusion) (N2Otpp)
   Nitrous oxide [periplasm] ⇌ Nitrous oxide [cytosol]
   Genes: none (spontaneous)

13. Sodium transport out via proton antiport (cytoplasm to periplasm) (NAt3pp)
   Sodium [cytosol] + H+ [periplasm] → H+ [cytosol] + Sodium [periplasm]
   Genes: EIY97533_1 or EIZ01236_1 or EIZ01484_1

14. Ammonia reversible transport (periplasm) (NH4tpp)
   Ammonium [periplasm] ⇌ Ammonium [cytosol]
   Genes: none (spontaneous)

15. Salmochelin S4 Fe III transport via ABC system periplasm (SALCHS4FEabcpp)
   ATP [cytosol] + H2O [cytosol] + Salmochelin-S4-Fe-III [periplasm] → ADP [cytosol] + H+ [cytosol] + Phosphate [cytosol] + Salmochelin-S4-Fe-III [cytosol]

16. Salmochelin S4 Fe III reduction Fe III unloading (SALCHS4FER3)
   Reduced riboflavin + 2 Salmochelin-S4-Fe-III → 2 Fe2+ + 2 H+ + Riboflavin + 2 Salmochelin-S4  (cytosol)

17. Salmochelin S4 transport secretion periplasm (SALCHS4tex)
   H+ [periplasm] + Salmochelin-S4 [periplasm] → H+ [cytosol] + Salmochelin-S4 [extracellular space]

18. Sulfate transport in via proton symport (periplasm to cytoplasm) (SO4t2pp)
   H+ [periplasm] + Sulfate [periplasm] → H+ [cytosol] + Sulfate [cytosol]

19. Zinc (Zn+2) ABC transporter, efflux (periplasm) (ZN2abcpp), EC 3.6.3.5
   ATP [cytosol] + H2O [cytosol] + Zinc [cytosol] → ADP [cytosol] + H+ [cytosol] + Phosphate [cytosol] + Zinc [periplasm]
   Genes: EIZ00673_1

20. Zinc (Zn+2) transport out via proton antiport (periplasm) (ZN2t3pp)
   Zinc [cytosol] + H+ [periplasm] → H+ [cytosol] + Zinc [periplasm]
   Genes: EIY90594_1

21. Cadmium (Cd+2) transport out via proton antiport (periplasm) (CD2t3pp)
   Cadmium [cytosol] + H+ [periplasm] → H+ [cytosol] + Cadmium [periplasm]
   Genes: EIY90594_1

22. Cadmium (+2) transport in via permease (no H+) (CD2tpp)
   Cadmium [periplasm] → Cadmium [cytosol]

23. Potassium transport in via proton symport (periplasm) (Kt2pp)
   H+ [periplasm] + Potassium [periplasm] → H+ [cytosol] + Potassium [cytosol]
   Genes: EIY95803_1 or EIZ01341_1 or (EIY97369_1 and EIZ01341_1)

24. Potassium transport out via proton antiport (periplasm) (Kt3pp)
   Potassium [cytosol] + H+ [periplasm] → H+ [cytosol] + Potassium [periplasm]
   Genes: EIY95770_1 or EIZ00683_1 or EIZ01236_1

25. Nickle (Ni+2) transport out via proton antiport (periplasm) (NI2t3pp)
   Nickel [cytosol] + H+ [periplasm] → H+ [cytosol] + Nickel [periplasm]
   Genes: EIY90594_1

26. Nickel transport via ABC system (uptake, periplasm) (NI2uabcpp), EC 3.6.3.24
   ATP [cytosol] + H2O [cytosol] + Nickel [periplasm] → ADP [cytosol] + H+ [cytosol] + Nickel [cytosol] + Phosphate [cytosol]
   Genes: EIZ01798_1